Valine, leucine and isoleucine degradation in Cutibacterium acnes C1
Subsystem of 1234380.3 (emmamglass/Bacterial_Pathogens_GENRE_Database), a genome-scale metabolic model of Cutibacterium acnes C1. It holds 19 reactions and 13 genes.
The model file names no subsystems; reactions are grouped by the subsystem or pathway that their identifiers have in BiGG, VMH, KEGG or MetaCyc, so a group may be only a fragment of its pathway.
Identifiers like gtn:GTNG_3338 are KEGG genes, often of other species, which seem to stand in for this genome's matching genes.

- 2-Methylbutyryl-CoA + A ⇌ Tiglyl-CoA + AH2 in the cytosol. 2-Methylbutanoyl-Coa:(Acceptor) Oxidoreductase (EC 1.3.8.1, 1.3.99.12, 1.3.99.3), encoded by gtn:GTNG_3338 or fnu:FN1424.
- 2-methyl-3-hydroxy-butyryl-CoA ⇌ H2O + Tiglyl-CoA in the cytosol. Unsaturated Acyl-Coa Hydratase (EC 4.2.1.17), encoded by dex:HWD60_13890 or pak:HMPREF0675_4955.
- Isobutyryl-CoA + A ⇌ Methacrylyl-CoA + AH2 in the cytosol. 2-methylpropanoyl-CoA:(acceptor) 2,3-oxidoreductase (EC 1.3.8.1, 1.3.99.-, 1.3.99.12), encoded by gtn:GTNG_3338 or fnu:FN1424.
- H2O + Methacrylyl-CoA ⇌ (S)-3-Hydroxyisobutyryl-CoA in the cytosol. (S)-3-Hydroxyisobutyryl-CoA hydro-lyase (EC 4.2.1.17), encoded by dex:HWD60_13890 or pak:HMPREF0675_4955.
- L-methylmalonyl-CoA ⇌ Succinyl-CoA in the cytosol. (R)-Methylmalonyl-Coa Coa-Carbonylmutase (EC 5.4.99.2), encoded by pac:PPA0595 or pacc:PAC1_03105.
- L-Valine + 2-Oxoglutarate ⇌ 3-Methyl-2-oxobutanoate + L-Glutamate in the cytosol. Valine Transaminase (EC 2.6.1.42, 2.6.1.6), encoded by pacc:PAC1_07185.
- L-Isoleucine + 2-Oxoglutarate ⇌ 3MOP + L-Glutamate in the cytosol. Isoleucine Transaminase (EC 2.6.1.42), encoded by pacc:PAC1_07185.
- L-Leucine + 2-Oxoglutarate ⇌ 4MOP + L-Glutamate in the cytosol. BRANCHED-CHAINAMINOTRANSFERLEU-RXN (EC 2.6.1.42, 2.6.1.6, 2.6.1.67), encoded by pacc:PAC1_07185.
- TPP + H+ + 4MOP ⇌ 3-Methyl-1-hydroxybutyl-TPP + CO2 in the cytosol. 3-methyl-2-oxobutanoate dehydrogenase, 4-Methyl-2-oxopentanoate transforming (EC 1.2.4.4), encoded by sta:STHERM_c19760.
- Lipoamide + 3-Methyl-1-hydroxybutyl-TPP ⇌ S-(3-Methylbutanoyl)-dihydrolipoamide-E + TPP + H+ in the cytosol. rxn07433 (EC 1.2.4.4), encoded by sta:STHERM_c19760.
- 2-Methyl-1-hydroxybutyl-TPP + Lipoamide ⇌ S-(2-Methylbutanoyl)-dihydrolipoamide-E + TPP + H+ in the cytosol. rxn07435 (EC 1.2.4.4), encoded by sta:STHERM_c19760.
- TPP + H+ + 3MOP ⇌ CO2 + 2-Methyl-1-hydroxybutyl-TPP in the cytosol. 3-methyl-2-oxobutanoate dehydrogenase, 3-Methyl-2-oxopentanoate transforming (EC 1.2.4.4), encoded by sta:STHERM_c19760.
- 2-Methyl-1-hydroxypropyl-TPP + Lipoamide ⇌ TPP + S-(2-Methylpropionyl)-dihydrolipoamide in the cytosol. 3-methyl-2-oxobutanoate dehydrogenase, 2-Methyl-1-hydroxypropyl-ThPP transforming (EC 1.2.4.4), encoded by sta:STHERM_c19760.
- TPP + H+ + 3-Methyl-2-oxobutanoate ⇌ CO2 + 2-Methyl-1-hydroxypropyl-TPP in the cytosol. 3-methyl-2-oxobutanoate dehydrogenase (EC 1.2.4.4), encoded by sta:STHERM_c19760.
- Dimethylacryloyl-CoA + H2O ⇌ 3-Hydroxyisovaleryl-CoA in the cytosol. Enoyl-Coa Hydratase, 3-Hydroxyisovaleryl-Coa Forming (EC 4.2.1.17), encoded by dex:HWD60_13890 or pak:HMPREF0675_4955.
- 3-Oxo-2-methylpropanoate + H2O + NAD ⇌ Methylmalonate + NADH + 2 H+ in the cytosol. (S)-Methylmalonate semialdehyde:NAD+ oxidoreductase (EC 1.2.1.3), encoded by sld:T261_0279.
- (2S)-2-methyl-3-oxopropanoate + NAD + CoA ⇌ NADH + CO2 + Propionyl-CoA in the cytosol. Methylmalonate-Semialdehyde Dehydrogenase (Acylating) (EC 1.2.1.27), encoded by pak:HMPREF0675_3499.
- ATP + Propionyl-CoA + H2CO3 → D-methylmalonyl-CoA + ADP + Phosphate + H+ in the cytosol. Propionyl-Coa Carboxylase (EC 6.4.1.3), encoded by pacc:PAC1_08845 or paw:PAZ_c17780.
- L-methylmalonyl-CoA ⇌ D-methylmalonyl-CoA in the cytosol. Methylmalonyl-Coa Epimerase (EC 5.1.99.1), encoded by pak:HMPREF0675_4166.